One subsystem of ModelinRefCondition_mgdg183_6_9_12_c (bgoli/cbmpy-dev), a genome-scale metabolic model of an organism or community that the file does not name: 6 reactions.
The model file names no subsystems; reactions are grouped by the subsystem or pathway that their identifiers have in BiGG, VMH, KEGG or MetaCyc, so a group may be only a fragment of its pathway.

1. adenylyl-sulfate kinase, EC 2.7.1.25
   ATP + Adenosine 5'-phosphosulfate → ADP + H+ + 3'-Phosphoadenylyl sulfate  (cytosol)

2. phosphoadenylyl-sulfate reductase (thioredoxin), EC 1.8.4.8
   3'-Phosphoadenylyl sulfate + Reduced thioredoxin → 2 H+ + Adenosine 3',5'-bisphosphate + Sulfite + Oxidized thioredoxin  (cytosol)

3. 3',5'-bisphosphate nucleotidase, EC 3.1.3.7, 3.1.3.97
   H2O + Adenosine 3',5'-bisphosphate → Phosphate + AMP  (cytosol)

4. Alanyl aminopeptidase (cys-gly), EC 3.4.11.1, 3.4.11.2, 3.4.11.23
   Cys-Gly + H2O → Glycine + L-Cysteine  (cytosol)

5. cysteine transaminase, EC 2.6.1.1, 2.6.1.3
   2-Oxoglutarate + L-Cysteine ⇌ L-Glutamate + Mercaptopyruvate  (cytosol)

6. cysteine synthase, EC 2.5.1.47, 2.5.1.65
   O-Acetyl-L-serine + Hydrogen sulfide → H+ + Acetate + L-Cysteine  (cytosol)

Subsystem: Cysteine Metabolism